AGORA2 Staphylococcus aureus 930918 3: Nucleotide interconversion
Organism: Staphylococcus aureus 930918 3
67 reactions and 31 genes.

1. 2,3-Cyclic UMP 3-nucleotidohydrolase (23PDE2), EC 3.1.4.16
   2,3-cyclic UMP(1-) + H2O → 3-UMP(2-) + H+  (cytosol)
   Genes: SA930_RS07865 or SA930_RS13330
   MetaNetX MNXR34

2. 2,3-Cyclic CMP 3-nucleotidohydrolase (23PDE4), EC 3.1.4.16
   2,3-Cyclic CMP + H2O → 3-cmp + H+  (cytosol)
   Genes: SA930_RS07865 or SA930_RS13330
   MetaNetX MNXR35

3. 2,3-Cyclic AMP 3-nucleotidohydrolase (23PDE7), EC 3.1.4.16
   2,3-Cyclic AMP + H2O → 3-AMP(2-) + H+  (cytosol)
   Genes: SA930_RS13330 or SA930_RS07865
   MetaNetX MNXR36

4. 2,3-Cyclic GMP 3-nucleotidohydrolase (23PDE9), EC 3.1.4.16
   2,3-Cyclic GMP + H2O → 3-GMP + H+  (cytosol)
   Genes: SA930_RS13330 or SA930_RS07865
   MetaNetX MNXR37

5. Adenylate Kinase (ADK1), EC 2.7.4.3
   AMP + ATP ⇌ 2 ADP  (cytosol)
   Genes: 452948.4.1119_17.peg
   Rhea 12976; KEGG R00127; MetaNetX MNXR95450

6. adenylate kinase (Inorganic triphosphate) (ADK2), EC 2.7.4.3
   AMP + triphosphate(5-) ⇌ ADP + Diphosphate  (cytosol)
   Genes: SA930_RS05790
   MetaNetX MNXR480

7. Adentylate Kinase (GTP) (ADK3), EC 2.7.4.10, 2.7.4.4
   AMP + GTP ⇌ ADP + GDP  (cytosol)
   Genes: 452948.4.1119_17.peg
   MetaNetX MNXR95452

8. Adenylate Cyclase (ADNCYC), EC 4.6.1.1
   ATP → 3,5-cyclic AMP(1-) + Diphosphate  (cytosol)
   Genes: SA930_RS07765 or SA930_RS07765
   Rhea 15392; KEGG R00089; MetaNetX MNXR95444

9. ADPribose Diphosphatase (ADPRDP), EC 3.6.1.13
   ADPribose + H2O → AMP + 2 H+ + alpha-D-Ribose 5-phosphate  (cytosol)
   Genes: SA930_RS01420
   MetaNetX MNXR95480

10. 3, 5-Bisphosphate Nucleotidase (BPNT), EC 3.1.3.7, 3.1.3.97
   H2O + adenosine 3,5-bismonophosphate(4-) → AMP + phosphate  (cytosol)
   Rhea 10043; KEGG R00188; MetaNetX MNXR96321

11. ATPcytidine 5-Phosphotransferase (CYTDK1), EC 2.7.1.213, 2.7.1.48
   ATP + Cytidine → ADP + CMP + H+  (cytosol)
   Genes: SA930_RS00855
   Rhea 24677; KEGG R00513; MetaNetX MNXR97041

12. cytidine kinase (GTP) (CYTDK2), EC 2.7.1.213, 2.7.1.48
   Cytidine + GTP → CMP + GDP + H+  (cytosol)
   Genes: SA930_RS00855
   Rhea 28165; KEGG R00517; MetaNetX MNXR97042

13. Cytidylate Kinase (CMP) (CYTK1), EC 2.7.4.14, 2.7.4.25
   ATP + CMP ⇌ ADP + CDP  (cytosol)
   Genes: SA930_RS03370
   Rhea 11603; KEGG R00512; MetaNetX MNXR97047

14. adenylate kinase (CTP) (ADK5)
   AMP + CTP ⇌ ADP + CDP  (cytosol)
   Genes: 452948.4.1119_17.peg

15. Nucleoside-Diphosphate Kinase (ATP:CDP) (NDPK3), EC 2.7.4.6
   ATP + CDP ⇌ ADP + CTP  (cytosol)
   Genes: SA930_RS03310
   Rhea 25240; KEGG R00570; MetaNetX MNXR101936

16. ribonucleoside-triphosphate reductase (CTP) (RNTR3), EC 1.17.4.2
   CTP + Reduced thioredoxin → dCTP + H2O + Oxidized thioredoxin  (cytosol)
   Genes: SA930_RS02530
   KEGG R02022; MetaNetX MNXR104076

17. adenylate kinase (dCTP) (ADK8)
   AMP + dCTP ⇌ ADP + dCDP  (cytosol)
   Genes: 452948.4.1119_17.peg

18. Cytidylate Kinase (dCMP) (CYTK2), EC 2.7.4.13, 2.7.4.14, 2.7.4.25
   ATP + dCMP ⇌ ADP + dCDP  (cytosol)
   Genes: SA930_RS03370
   Rhea 25097; KEGG R01665; MetaNetX MNXR97053

19. Nucleoside-Diphosphate Kinase (ATP:dCDP) (NDPK7), EC 2.7.4.6
   ATP + dCDP ⇌ ADP + dCTP  (cytosol)
   Genes: SA930_RS03310
   Rhea 27681; KEGG R02326; MetaNetX MNXR101939

20. Ribonucleoside-Diphosphate Reductase (CDP) (RNDR3), EC 1.17.4.1
   CDP + Reduced thioredoxin → dCDP + H2O + Oxidized thioredoxin  (cytosol)
   Genes: SA930_RS07700 and SA930_RS07690 and SA930_RS07695
   KEGG R02024; MetaNetX MNXR104064

21. Deoxyuridine Kinase (ATP:Deoxyuridine) (DURIK1), EC 2.7.1.145, 2.7.1.21
   ATP + Deoxyuridine → ADP + dUMP + H+  (cytosol)
   Genes: SA930_RS09415
   Rhea 28209; KEGG R02099; MetaNetX MNXR97817

22. Thymidylate Synthase (TMDS), EC 2.1.1.45
   dUMP + 5,10-Methylenetetrahydrofolate → 7,8-Dihydrofolate + dTMP  (cytosol)
   Genes: 452948.4.2518_20.peg
   KEGG R02101; MetaNetX MNXR104889

23. DTMP Kinase (DTMPK), EC 2.7.4.12, 2.7.4.13, 2.7.4.9
   ATP + dTMP → ADP + dTDP  (cytosol)
   Genes: SA930_RS08965
   Rhea 13520; KEGG R02094; MetaNetX MNXR97804

24. adenylate kinase (dTTP) (ADK10)
   AMP + dTTP ⇌ ADP + dTDP  (cytosol)
   Genes: 452948.4.1119_17.peg

25. Nucleoside-Diphosphate Kinase (ATP:dTDP) (NDPK4), EC 2.7.4.6
   ATP + dTDP ⇌ ADP + dTTP  (cytosol)
   Genes: SA930_RS03310
   Rhea 27685; KEGG R02093; MetaNetX MNXR101937

26. Deoxyuridine Phosphorylase (DURIPP), EC 2.4.2.1, 2.4.2.2, 2.4.2.3, 2.4.2.4
   Deoxyuridine + phosphate ⇌ 2-Deoxy-D-ribose 1-phosphate + uracil  (cytosol)
   Genes: (SA930_RS09200 or SA930_RS06005) or SA930_RS09505
   Rhea 22827; KEGG R02484; MetaNetX MNXR97818

27. Inosine hydrolase (INSH), EC 3.2.2.8
   H2O + Inosine → Hypoxanthine + D-ribose  (cytosol)
   Genes: SA930_RS00470
   MetaNetX MNXR69281

28. Nucleoside-Diphosphate Kinase (ATP:GDP) (NDPK1), EC 2.7.4.6
   ATP + GDP ⇌ ADP + GTP  (cytosol)
   Genes: SA930_RS03310
   Rhea 27689; KEGG R00330; MetaNetX MNXR96119

29. Nucleoside-Diphosphate Kinase (ATP:UDP) (NDPK2), EC 2.7.4.6
   ATP + UDP ⇌ ADP + UTP  (cytosol)
   Genes: 452948.4.632_16.peg
   Rhea 25101; KEGG R00156; MetaNetX MNXR101935

30. CTP Synthase (NH3) (CTPS1), EC 6.3.4.2
   ATP + Ammonium + UTP → ADP + CTP + 2 H+ + phosphate  (cytosol)
   Genes: SA930_RS09455
   Rhea 16600; KEGG R00571; MetaNetX MNXR96944

31. UTPcytidine 5-phosphotransferase (CYTDK4), EC 2.7.1.48
   Cytidine + UTP → CMP + H+ + UDP  (cytosol)
   Genes: SA930_RS00855
   MetaNetX MNXR73672

32. ribonucleoside-triphosphate reductase (UTP) (RNTR4), EC 1.17.4.2
   Reduced thioredoxin + UTP → dUTP + H2O + Oxidized thioredoxin  (cytosol)
   Genes: SA930_RS02530
   KEGG R02023; MetaNetX MNXR104079

33. adenylate kinase (dUTP) (ADK11)
   AMP + dUTP ⇌ ADP + dUDP  (cytosol)
   Genes: 452948.4.1119_17.peg

34. Nucleoside-Diphosphate Kinase (ATP:dUDP) (NDPK6), EC 2.7.4.6
   ATP + dUDP ⇌ ADP + dUTP  (cytosol)
   Genes: SA930_RS03310
   Rhea 28585; KEGG R02331; MetaNetX MNXR101938

35. Uridine triphosphate:AMP phosphotransferase (UTPATPT), EC 2.7.4.10
   AMP + UTP ⇌ ADP + UDP  (cytosol)
   Genes: 452948.4.1119_17.peg
   MetaNetX MNXR73615

36. 5-Nucleotidase (AMP) (NTD7), EC 3.1.3.5
   AMP + H2O → Adenosine + phosphate  (cytosol)
   Genes: SA930_RS04895 or SA930_RS15330
   Rhea 29378; KEGG R00183; MetaNetX MNXR102037

37. Purine-Nucleoside Phosphorylase (Adenosine) (PUNP1), EC 2.4.2.1
   Adenosine + phosphate ⇌ Adenine + alpha-D-Ribose 1-phosphate  (cytosol)
   Genes: SA930_RS09200 or SA930_RS06005
   Rhea 27645; KEGG R01561; MetaNetX MNXR103343

38. Purine-Nucleoside Phosphorylase (Xanthosine) (PUNP7), EC 2.4.2.-, 2.4.2.1
   phosphate + xanthosine ⇌ alpha-D-Ribose 1-phosphate + Xanthine  (cytosol)
   Genes: SA930_RS06005 or SA930_RS09200
   Rhea 27641; KEGG R02297; MetaNetX MNXR103349

39. Ribonucleoside-Diphosphate Reductase (ADP) (RNDR1), EC 1.17.4.1
   ADP + Reduced thioredoxin → dADP + H2O + Oxidized thioredoxin  (cytosol)
   Genes: SA930_RS07690 and SA930_RS07700 and SA930_RS07695
   KEGG R02017; MetaNetX MNXR104060

40. adenylate kinase (dATP) (ADK7)
   AMP + dATP ⇌ ADP + dADP  (cytosol)
   Genes: 452948.4.1119_17.peg

41. guanylate kinase (GMPdATP) (GK2), EC 2.7.4.8
   dATP + GMP ⇌ dADP + GDP  (cytosol)
   Genes: SA930_RS04555
   MetaNetX MNXR69139

42. Nucleoside-Diphosphate Kinase (ATP:dADP) (NDPK8), EC 2.7.4.6
   ATP + dADP ⇌ ADP + dATP  (cytosol)
   Genes: SA930_RS03310
   Rhea 27677; KEGG R01137; MetaNetX MNXR101940

43. ATP:AMP Phosphotransferase Ec:2.7.4.11 (r0345)
   ATP + dAMP(2-) ⇌ ADP + dADP  (cytosol)
   Genes: SA930_RS05790
   MetaNetX MNXR68634

44. Ribonucleoside-Diphosphate Reductase (GDP) (RNDR2), EC 1.17.4.1
   GDP + Reduced thioredoxin → dGDP + H2O + Oxidized thioredoxin  (cytosol)
   Genes: SA930_RS07695 and SA930_RS07700 and SA930_RS07690
   KEGG R02019; MetaNetX MNXR104062

45. adenylate kinase (dGTP) (ADK9)
   AMP + dGTP ⇌ ADP + dGDP  (cytosol)
   Genes: 452948.4.1119_17.peg

46. Deoxyguanylate Kinase (dGMP:ATP) (DGK1), EC 2.7.4.12, 2.7.4.13, 2.7.4.8
   ATP + dGMP ⇌ ADP + dGDP  (cytosol)
   Genes: SA930_RS04555
   Rhea 12700; KEGG R02090; MetaNetX MNXR97320

47. Nucleoside-Diphosphate Kinase (ATP:dGDP) (NDPK5), EC 2.7.4.6
   ATP + dGDP ⇌ ADP + dGTP  (cytosol)
   Genes: SA930_RS03310
   Rhea 27693; KEGG R01857; MetaNetX MNXR96118

48. Ribonucleoside-Diphosphate Reductase (UDP) (RNDR4), EC 1.17.4.1
   Reduced thioredoxin + UDP → dUDP + H2O + Oxidized thioredoxin  (cytosol)
   Genes: SA930_RS07695 and SA930_RS07690 and SA930_RS07700
   KEGG R02018; MetaNetX MNXR104066

49. ribonucleoside-triphosphate reductase (ATP) (RNTR1), EC 1.17.4.2
   ATP + Reduced thioredoxin → dATP + H2O + Oxidized thioredoxin  (cytosol)
   Genes: SA930_RS02530
   KEGG R02014; MetaNetX MNXR104070

50. ribonucleoside-triphosphate reductase (GTP) (RNTR2), EC 1.17.4.2
   GTP + Reduced thioredoxin → dGTP + H2O + Oxidized thioredoxin  (cytosol)
   Genes: SA930_RS02530
   KEGG R02020; MetaNetX MNXR104073

51. Thymidine Kinase (ATP:Thymidine) (TMDK1), EC 2.7.1.145, 2.7.1.21
   ATP + Thymidine → ADP + dTMP + H+  (cytosol)
   Genes: SA930_RS09415
   KEGG R01567; MetaNetX MNXR104885

52. uridylate kinase (UMP) (URIDK1), EC 2.7.4.22
   ATP + UMP → ADP + UDP  (cytosol)

53. Adenylosuccinate Synthase (ADSS), EC 6.3.4.4
   L-aspartate + GTP + IMP → N6-(1,2-Dicarboxyethyl)-AMP + GDP + 2 H+ + phosphate  (cytosol)
   Genes: 452948.4.931.peg
   Rhea 15756; KEGG R01135; MetaNetX MNXR95495

54. ITPcytidine 5-phosphotransferase (CYTDK3), EC 2.7.4.14
   Cytidine + ITP(3-) → CMP + H+ + IDP(3-)  (cytosol)
   Genes: SA930_RS03370
   MetaNetX MNXR73711

55. Nucleoside-Diphosphate Kinase (ATP:IDP) (NDPK9), EC 2.7.4.6
   ATP + IDP(3-) ⇌ ADP + ITP(3-)  (cytosol)
   Genes: SA930_RS03310
   Rhea 30350; KEGG R00722; MetaNetX MNXR101941

56. Deoxyadenosine Kinase (DADNK), EC 2.7.1.145, 2.7.1.74, 2.7.1.76
   ATP + 2-deoxyadenosine → ADP + dAMP(2-) + H+  (cytosol)
   Genes: (SA930_RS08190 or SA930_RS08195) and (SA930_RS08195 or SA930_RS08190)
   Rhea 23455; KEGG R02089; MetaNetX MNXR97079

57. 5-Nucleotidase (dAMP) (NTD6), EC 3.1.3.5, 3.1.3.89
   dAMP(2-) + H2O → 2-deoxyadenosine + phosphate  (cytosol)
   Genes: SA930_RS15330 or SA930_RS04895
   Rhea 29374; KEGG R02088; MetaNetX MNXR102036

58. Guanylate Kinase (GMP:ATP) (GK1), EC 2.7.4.8
   ATP + GMP ⇌ ADP + GDP  (cytosol)
   Genes: SA930_RS04555
   Rhea 20783; KEGG R00332; MetaNetX MNXR100144

59. GMP Reductase (GMPR), EC 1.7.1.7
   GMP + 2 H+ + NADPH → IMP + NADP+ + Ammonium  (cytosol)
   Genes: 452948.4.384.peg
   Rhea 17188; KEGG R01134; MetaNetX MNXR100382

60. IMP Dehydrogenase (IMPD), EC 1.1.1.205
   H2O + IMP + NAD+ → H+ + NADH + Xanthosine 5-phosphate  (cytosol)
   Genes: 452948.4.1748_19.peg
   Rhea 11711; KEGG R01130; MetaNetX MNXR100830

61. GMP Synthase (GMPS2), EC 6.3.5.2
   ATP + L-glutamine + H2O + Xanthosine 5-phosphate → AMP + L-glutamate + GMP + 2 H+ + Diphosphate  (cytosol)
   Genes: 452948.4.1749_17.peg
   Rhea 11683; KEGG R01231; MetaNetX MNXR100384

62. 5-Nucleotidase (GMP) (NTD9), EC 3.1.3.5
   GMP + H2O → Guanosine + phosphate  (cytosol)
   Genes: SA930_RS04895 or SA930_RS15330
   Rhea 27717; KEGG R01227; MetaNetX MNXR100381

63. Guanosine ribohydrolase (GNNUC), EC 3.2.2.1
   Guanosine + H2O → Guanine + D-ribose  (cytosol)
   Genes: SA930_RS00470
   MetaNetX MNXR69180

64. 5-Nucleotidase (XMP) (NTD10), EC 3.1.3.5
   H2O + Xanthosine 5-phosphate → phosphate + xanthosine  (cytosol)
   Genes: SA930_RS15330 or SA930_RS04895
   Rhea 28533; KEGG R02719; MetaNetX MNXR102029

65. Xanthosine hydrolase (XTSNH), EC 3.2.2.8
   H2O + xanthosine → D-ribose + Xanthine  (cytosol)
   Genes: SA930_RS00470
   MetaNetX MNXR70077

66. 5-Nucleotidase (dGMP) (NTD8), EC 3.1.3.5, 3.1.3.89
   dGMP + H2O → Deoxyguanosine + phosphate  (cytosol)
   Genes: SA930_RS04895 or SA930_RS15330
   Rhea 29382; KEGG R01968; MetaNetX MNXR102038

67. ATP:Deoxyguanosine 5-Phosphotransferase (r0456), EC 2.7.1.113
   ATP + Deoxyguanosine → ADP + dGMP + H+  (cytosol)
   Genes: (SA930_RS08190 or SA930_RS08195) and (SA930_RS08190 or SA930_RS08195)
   MetaNetX MNXR1527